One subsystem of 293387.0 (lanl/friendlyNets), a genome-scale metabolic model of Bacillus altitudinis: 10 reactions and 12 genes.
The model file names no subsystems; reactions are grouped by the subsystem or pathway that their identifiers have in BiGG, VMH, KEGG or MetaCyc, so a group may be only a fragment of its pathway.

reaction | equation | compartment | EC | gene rule | PMID
(2S,3R)-3-hydroxybutane-1,2,3-tricarboxylate pyruvate-lyase (succinate-forming) | Methylisocitrate <-> Pyruvate + Succinate | cytosol | 4.1.3.30 | WP_144740080.1 | -
glycerone-phosphate phosphate-lyase (methylglyoxal-forming) | Glycerone-phosphate -> 2-Oxopropanal + Phosphate | cytosol | 4.2.3.3 | WP_060781143.1 | -
Propionyladenylate:CoA propionyltransferase | Propionyladenylate + CoA -> AMP + H+ + Propionyl-CoA | cytosol | 6.2.1.1, 6.2.1.17 | WP_270111727.1 | -
propanoyl-CoA:oxaloacetate C-propanoyltransferase (thioester-hydrolysing, 1-carboxyethyl-forming) | H2O + Oxaloacetate + Propionyl-CoA -> 2-Methylcitrate + CoA + H+ | cytosol | 2.3.3.5, 4.1.3.31 | mmgD | -
2-Hydroxybutane-1,2,3-tricarboxylate hydro-lyase | 2-Methylcitrate <-> cis-2-Methylaconitate + H2O | cytosol | 4.2.1.79 | WP_017359486.1 | -
(2S,3R)-3-Hydroxybutane-1,2,3-tricarboxylate hydro-lyase | Methylisocitrate <-> H2O + cis-2-Methylaconitate | cytosol | 4.2.1.99 | WP_144740955.1 | -
propanoyl-CoA:phosphate propanoyltransferase | Phosphate + Propionyl-CoA <-> Propionyl phosphate + CoA | cytosol | 2.3.1.-, 2.3.1.222, 2.3.1.8 | WP_008343597.1 | -
Propane-1,3-diol:NAD+ 1-oxidoreductase | Propanal + NADH + H+ <-> Optal + NAD | cytosol | 1.1.1.1, 1.1.1.202 | WP_270109348.1 or WP_052320877.1 or WP_270112220.1 | -
Acetoacetyl-CoA:acetate CoA-transferase | Acetate + Acetoacetyl-CoA <-> Acetyl-CoA + Acetoacetate | cytosol | 2.8.3.-, 2.8.3.8 | WP_270109159.1 or ID12_RS08110 | -
2-oxobutanoate:ferredoxin 2-oxidoreductase (CoA-propanoylating) | CoA + 2-Oxobutyrate + 2 Oxidizedferredoxin -> CO2 + H+ + Propionyl-CoA + 2 Reducedferredoxin | cytosol | 1.2.7.1, 1.2.7.2 | - | -

Subsystem: Propanoate metabolism